# Sulfur relay system - Rhizobium etli CIAT 652
KEGG pathway rec04122
Organism: Rhizobium etli CIAT 652 (Prokaryotes > Bacteria > Alphaproteobacteria > Rhizobium)
The steps and any description are KEGG's general ones. This genome's genes are matched to them by orthology.
Class: Genetic Information Processing > Folding, sorting and degradation

## Interactions and regulation (reference wiring, genes placed by orthology)
- Key: -> activation, -| inhibition, => induced expression, =| repressed expression, --- binding, -+- dissociation, ..> indirect effect, -/- lost interaction, ... state change.
- nifSb/nifSch -> sseA/RHECIAT_PC0000749 [TST]
- nifSb/nifSch -> RHECIAT_CH0004101 [tusA]
- moaD -> moaE

## Genes
- nifSb (RHECIAT_PB0000266): cysteine desulfurase protein (nitrogenase cofactor synthesis protein) [K04487; EC 2.8.1.7]
- nifSch (RHECIAT_CH0002363): cysteine desulfurase protein (nitrogenase cofactor synthesis protein) [K04487; EC 2.8.1.7]
- RHECIAT_PC0000749: putative rhodanese-related sulfurtransferase protein [K01011; EC 2.8.1.1, 2.8.1.2]
- sseA (RHECIAT_CH0001861): thiosulfate sulfurtransferase protein [K01011; EC 2.8.1.1, 2.8.1.2]
- RHECIAT_CH0004101: hypothetical conserved protein [K04085; EC 2.8.1.-]
- trmU (RHECIAT_CH0003690): tRNA 5-methylaminomethyl-2-thiouridylate-methyltransferase protein [K00566; EC 2.8.1.13]
- moaE (RHECIAT_CH0001544): molybdopterin converting factor protein, subunit 2 [K03635; EC 2.8.1.12]
- moaA (RHECIAT_CH0002485): molybdenum cofactor biosynthesis protein [K03639; EC 4.1.99.22]
- moaD (RHECIAT_CH0001545): molybdopterin converting factor protein, subunit 1 [K03636]
- moaC (RHECIAT_CH0002263): molybdenum cofactor biosynthesis protein [K03637; EC 4.6.1.17]
- moaB (RHECIAT_CH0000962): molybdenum cofactor biosynthesis protein [K03638; EC 2.7.7.75]
